AGORA2 Staphylococcus aureus subsp aureus H29: Fatty acid oxidation
Organism: Staphylococcus aureus subsp aureus H29
9 reactions and 8 genes.

1. acetyl-CoA C-acyltransferase (butanoyl-CoA) (r), EC 2.3.1.16
   Acetyl-CoA + Butanoyl-CoA ⇌ 3-Oxohexanoyl-CoA + CoA  (cytosol)
   Genes: (D835_RS0110255 or D835_RS0100560 or D835_RS0111390) or (D835_RS0110255 or D835_RS0111390)

2. acetyl-CoA C-acyltransferase (hexanoyl-CoA) (r), EC 2.3.1.16
   Acetyl-CoA + Hexanoyl-CoA (n-C6:0CoA) ⇌ 3-Oxooctanoyl-CoA + CoA  (cytosol)
   Genes: D835_RS0110255 or D835_RS0100560 or D835_RS0111390

3. acetyl-CoA C-acyltransferase (octanoyl-CoA) (r), EC 2.3.1.16
   Acetyl-CoA + Octanoyl-CoA (n-C8:0CoA) ⇌ 3-Oxodecanoyl-CoA + CoA  (cytosol)
   Genes: D835_RS0100560 or D835_RS0110255 or D835_RS0111390

4. acetyl-CoA C-acyltransferase (decanoyl-CoA) (r), EC 2.3.1.16
   Acetyl-CoA + Decanoyl-CoA (n-C10:0CoA) ⇌ 3-Oxododecanoyl-CoA + CoA  (cytosol)
   Genes: D835_RS0110255 or D835_RS0100560 or D835_RS0111390

5. acetyl-CoA C-acyltransferase (dodecanoyl-CoA) (r), EC 2.3.1.16
   Acetyl-CoA + Dodecanoyl-CoA (n-C12:0CoA) ⇌ 3-Oxotetradecanoyl-CoA + CoA  (cytosol)
   Genes: D835_RS0100560 or D835_RS0110255 or D835_RS0111390

6. acetyl-CoA C-acyltransferase (tetradecanoyl-CoA) (r), EC 2.3.1.16
   Acetyl-CoA + Tetradecanoyl-CoA (n-C14:0CoA) ⇌ 3-oxopalmitoyl-CoA(4-) + CoA  (cytosol)
   Genes: D835_RS0111390 or D835_RS0100560 or D835_RS0110255

7. Acetyl Coenzyme A Carboxylase, EC 6.4.1.2
   Acetyl-CoA + ATP + Bicarbonate → ADP + H+ + Malonyl-CoA + phosphate  (cytosol)
   Genes: D835_RS0113950 or D835_RS0113945

8. Malonyl Coenzyme A-Acp Transacylase, EC 2.3.1.85
   acyl carrier protein + Malonyl-CoA ⇌ CoA + Malonyl-[acyl-carrier protein]  (cytosol)
   Genes: D835_RS0104515

9. Acetyl Coenzyme A Acp Transacylase, EC 2.3.1.38
   acyl carrier protein + Acetyl-CoA ⇌ Acetyl-ACP + CoA  (cytosol)
   Genes: D835_RS0114980 and D835_RS0114975

Genes: D835_RS0110255, D835_RS0100560, D835_RS0111390, D835_RS0113950, D835_RS0113945, D835_RS0114980, D835_RS0114975, D835_RS0104515